A KEGG organism pathway
Organism: Bartonella quintana RM-11 (Prokaryotes > Bacteria > Alphaproteobacteria > Bartonella) (part 2 of 4)
Derived from the reference map by orthology, which does not show that the pathway is active here.

Reaction sequence 12
Step 3: UTP <=> CTP. ATP + UTP + Ammonia <=> ADP + Orthophosphate + CTP (R00571, EC 6.3.4.2). Catalysed by CTP synthase: RM11_0470. Alternatively: ATP + UTP + L-Glutamine + H2O <=> ADP + Orthophosphate + CTP + L-Glutamate (R00573, EC 6.3.4.2). Catalysed by CTP synthase: RM11_0470.
Step 4: CTP <=> CDP. ATP + CDP <=> ADP + CTP (R00570, EC 2.7.4.6). Catalysed by nucleoside-diphosphate kinase: RM11_0452.

Reaction sequence 13
Step 1: D-Fructose 6-phosphate + D-Glyceraldehyde 3-phosphate <=> D-Erythrose 4-phosphate + D-Xylulose 5-phosphate (R01067, EC 2.2.1.1). Catalysed by transketolase: RM11_1103.
Step 2: D-Erythrose 4-phosphate + D-Fructose 6-phosphate <=> Sedoheptulose 7-phosphate + D-Glyceraldehyde 3-phosphate. Sedoheptulose 7-phosphate + D-Glyceraldehyde 3-phosphate <=> D-Erythrose 4-phosphate + D-Fructose 6-phosphate (R08575, EC 2.2.1.2). Catalysed by transaldolase: RM11_1130.
Step 3: Sedoheptulose 7-phosphate + D-Glyceraldehyde 3-phosphate <=> D-Ribose 5-phosphate + D-Xylulose 5-phosphate (R01641, EC 2.2.1.1). Catalysed by transketolase: RM11_1103.
Step 4: D-Xylulose 5-phosphate <=> D-Ribulose 5-phosphate. D-Ribulose 5-phosphate <=> D-Xylulose 5-phosphate (R01529, EC 5.1.3.1). Catalysed by ribulose-phosphate 3-epimerase: RM11_0705.
Step 5: D-Ribulose 5-phosphate <=> D-Ribose 5-phosphate. D-Ribose 5-phosphate <=> D-Ribulose 5-phosphate (R01056, EC 5.3.1.6). Catalysed by ribose 5-phosphate isomerase A: RM11_0645.

Reaction sequence 14
Step 1: Pantothenate <=> D-4'-Phosphopantothenate. ATP + Pantothenate <=> ADP + D-4'-Phosphopantothenate (R03018, EC 2.7.1.33). Catalysed by type I pantothenate kinase: RM11_0182.
Step 2: D-4'-Phosphopantothenate <=> (R)-4'-Phosphopantothenoyl-L-cysteine. CTP + D-4'-Phosphopantothenate + L-Cysteine <=> CMP + Diphosphate + (R)-4'-Phosphopantothenoyl-L-cysteine (R04231, EC 6.3.2.5). Catalysed by phosphopantothenoylcysteine decarboxylase / phosphopantothenate---cysteine ligase: RM11_0032.
Step 3: (R)-4'-Phosphopantothenoyl-L-cysteine <=> Pantetheine 4'-phosphate. (R)-4'-Phosphopantothenoyl-L-cysteine <=> Pantetheine 4'-phosphate + CO2 (R03269, EC 4.1.1.36). Catalysed by phosphopantothenoylcysteine decarboxylase / phosphopantothenate---cysteine ligase: RM11_0032.
Step 4: Pantetheine 4'-phosphate <=> Dephospho-CoA. ATP + Pantetheine 4'-phosphate <=> Diphosphate + Dephospho-CoA (R03035, EC 2.7.7.3). Catalysed by pantetheine-phosphate adenylyltransferase: RM11_0746.
Step 5: Dephospho-CoA <=> CoA. ATP + Dephospho-CoA <=> ADP + CoA (R00130, EC 2.7.1.24). Catalysed by dephospho-CoA kinase: RM11_0004.

Reaction sequence 15
Step 1: IMP <=> N6-(1,2-Dicarboxyethyl)-AMP. GTP + IMP + L-Aspartate <=> GDP + Orthophosphate + N6-(1,2-Dicarboxyethyl)-AMP (R01135, EC 6.3.4.4). Catalysed by adenylosuccinate synthase: RM11_0259.
Step 2: N6-(1,2-Dicarboxyethyl)-AMP <=> AMP. N6-(1,2-Dicarboxyethyl)-AMP <=> Fumarate + AMP (R01083, EC 4.3.2.2). Catalysed by adenylosuccinate lyase: RM11_0706.
Step 3: AMP <=> ADP. ATP + AMP <=> 2 ADP (R00127, EC 2.7.4.3). Catalysed by adenylate kinase: RM11_0764.
Step 4: ADP <=> ATP. ATP + NDP <=> ADP + Nucleoside triphosphate (R00331, EC 2.7.4.6). Catalysed by nucleoside-diphosphate kinase: RM11_0452.

Reaction sequence 16
Step 1: Glycine + Lipoylprotein <=> [Protein]-S8-aminomethyldihydrolipoyllysine + CO2 (R03425, EC 1.4.4.2). Catalysed by glycine cleavage system P protein (glycine dehydrogenase): RM11_0947.
Step 2: [Protein]-S8-aminomethyldihydrolipoyllysine + Tetrahydrofolate <=> Dihydrolipoylprotein + 5,10-Methylenetetrahydrofolate + Ammonia (R04125, EC 2.1.2.10). Catalysed by glycine cleavage system T protein (aminomethyltransferase): RM11_0949.
Step 3: Dihydrolipoylprotein <=> Lipoylprotein. Dihydrolipoylprotein + NAD+ <=> Lipoylprotein + NADH + H+ (R03815, EC 1.8.1.4). Catalysed by dihydrolipoyl dehydrogenase: RM11_0478, RM11_1235.
Step 4: From the substrate of step 2: Glycine + Tetrahydrofolate <=> Ammonia + 5,10-Methylenetetrahydrofolate. Glycine + Tetrahydrofolate + NAD+ <=> 5,10-Methylenetetrahydrofolate + Ammonia + CO2 + NADH + H+ (R01221, EC 1.4.1.27). Catalysed by glycine cleavage system P protein (glycine dehydrogenase): RM11_0947; dihydrolipoyl dehydrogenase: RM11_0478, RM11_1235; glycine cleavage system T protein (aminomethyltransferase): RM11_0949; glycine cleavage system H protein: RM11_0948.

Reaction sequence 17 (genes listed for only part of it)
Step 1: Acetyl-CoA <=> Malonyl-CoA. ATP + Acetyl-CoA + HCO3- <=> ADP + Orthophosphate + Malonyl-CoA (R00742, EC 6.4.1.2). Catalysed by acetyl-CoA carboxylase, biotin carboxylase subunit: RM11_0621; acetyl-CoA carboxylase carboxyl transferase subunit alpha: RM11_1220; acetyl-CoA carboxylase carboxyl transferase subunit beta: RM11_0031; acetyl-CoA carboxylase biotin carboxyl carrier protein: RM11_0620.
Step 2: Malonyl-CoA <=> Malonyl-[acyl-carrier protein]. Malonyl-CoA + Acyl-carrier protein <=> CoA + Malonyl-[acyl-carrier protein] (R01626, EC 2.3.1.39). Catalysed by [acyl-carrier-protein] S-malonyltransferase: RM11_0436.
Step 3: From the substrate of step 1: Acetyl-CoA <=> Acetyl-[acyl-carrier protein]. Reaction R01624. No gene is listed for this step.
Step 4: Acetyl-[acyl-carrier protein] + Malonyl-[acyl-carrier protein] <=> Acetoacetyl-[acp]. Reaction R04355 (RM11_0114, RM11_0439, RM11_0508, RM11_0509), as in step 1 of reaction sequence 1.
Alternative to steps 3-4: Acetyl-CoA + Malonyl-[acyl-carrier protein] <=> Acetoacetyl-[acp]. Acetyl-CoA + Malonyl-[acyl-carrier protein] <=> Acetoacetyl-[acp] + CoA + CO2 (R10707, EC 2.3.1.180). Catalysed by 3-oxoacyl-[acyl-carrier-protein] synthase III: RM11_0527.

Reaction sequence 18
Step 1: Octanoyl-[acp] <=> [Lipoyl-carrier protein E2]-N6-octanoyl-L-lysine. Octanoyl-[acp] + Lipoyl-carrier protein E2 <=> [Lipoyl-carrier protein E2]-N6-octanoyl-L-lysine + Acyl-carrier protein (R12427, EC 2.3.1.181). Catalysed by lipoyl(octanoyl) transferase: RM11_0627.
Step 2: [Lipoyl-carrier protein E2]-N6-octanoyl-L-lysine <=> Enzyme N6-(dihydrolipoyl)lysine. [Lipoyl-carrier protein E2]-N6-octanoyl-L-lysine + [Fe-S] cluster scaffold protein carrying a [4Fe-4S]2+ cluster + 2 S-Adenosyl-L-methionine + 2 Reduced [2Fe-2S] ferredoxin + 8 H+ <=> Enzyme N6-(dihydrolipoyl)lysine + [Fe-S] cluster scaffold protein + 2 Hydrogen sulfide + 4 Fe2+ + 2 L-Methionine + 2 5'-Deoxyadenosine + 2 Oxidized [2Fe-2S] ferredoxin (R12423, EC 2.8.1.8). Catalysed by lipoyl synthase: RM11_0479.
Step 3: From the substrate of step 1: Octanoyl-[acp] <=> [Glycine cleavage system H]-N6-octanoyl-L-lysine. Octanoyl-[acp] + Glycine cleavage system H <=> [Glycine cleavage system H]-N6-octanoyl-L-lysine + Acyl-carrier protein (R12428, EC 2.3.1.181). Catalysed by lipoyl(octanoyl) transferase: RM11_0627.
Step 4: [Glycine cleavage system H]-N6-octanoyl-L-lysine <=> Dihydrolipoylprotein. [Glycine cleavage system H]-N6-octanoyl-L-lysine + [Fe-S] cluster scaffold protein carrying a [4Fe-4S]2+ cluster + 2 S-Adenosyl-L-methionine + 2 Reduced [2Fe-2S] ferredoxin + 8 H+ <=> Dihydrolipoylprotein + [Fe-S] cluster scaffold protein + 2 Hydrogen sulfide + 4 Fe2+ + 2 L-Methionine + 2 5'-Deoxyadenosine + 2 Oxidized [2Fe-2S] ferredoxin (R12424, EC 2.8.1.8). Catalysed by lipoyl synthase: RM11_0479.

Reaction sequence 19
Step 1: L-Glutamate <=> L-Glutamyl 5-phosphate. ATP + L-Glutamate <=> ADP + L-Glutamyl 5-phosphate (R00239, EC 2.7.2.11). Catalysed by glutamate 5-kinase: RM11_0138.
Step 2: L-Glutamyl 5-phosphate <=> L-Glutamate 5-semialdehyde. L-Glutamate 5-semialdehyde + Orthophosphate + NADP+ <=> L-Glutamyl 5-phosphate + NADPH + H+ (R03313, EC 1.2.1.41). Catalysed by glutamate-5-semialdehyde dehydrogenase: RM11_0139.
Step 3: L-Glutamate 5-semialdehyde <=> (S)-1-Pyrroline-5-carboxylate. L-Glutamate 5-semialdehyde <=> (S)-1-Pyrroline-5-carboxylate + H2O (R03314). Non-enzymatic.
Step 4: (S)-1-Pyrroline-5-carboxylate <=> L-Proline. L-Proline + NADP+ <=> (S)-1-Pyrroline-5-carboxylate + NADPH + H+ (R01251, EC 1.5.1.2). Catalysed by pyrroline-5-carboxylate reductase: RM11_0914.

Reaction sequence 20
Step 1: Phosphatidate <=> CDP-diacylglycerol. CTP + Phosphatidate <=> Diphosphate + CDP-diacylglycerol (R01799, EC 2.7.7.41). Catalysed by phosphatidate cytidylyltransferase: RM11_0660.
Step 2: CDP-diacylglycerol <=> Phosphatidylserine. CDP-diacylglycerol + L-Serine <=> CMP + Phosphatidylserine (R01800, EC 2.7.8.8). Catalysed by CDP-diacylglycerol---serine O-phosphatidyltransferase: RM11_0424.
Step 3: Phosphatidylserine <=> Phosphatidylethanolamine. Phosphatidylserine <=> Phosphatidylethanolamine + CO2 (R02055, EC 4.1.1.65). Catalysed by phosphatidylserine decarboxylase: RM11_0423.

Reaction sequence 21
Step 1: L-Glutamate <=> gamma-L-Glutamyl-L-cysteine. ATP + L-Glutamate + L-Cysteine <=> ADP + Orthophosphate + gamma-L-Glutamyl-L-cysteine (R00894, EC 6.3.2.2). Catalysed by glutamate---cysteine ligase: RM11_0280.
Step 2: gamma-L-Glutamyl-L-cysteine <=> Glutathione. ATP + gamma-L-Glutamyl-L-cysteine + Glycine <=> ADP + Orthophosphate + Glutathione (R00497, EC 6.3.2.3). Catalysed by glutathione synthase: RM11_0217.

Reaction sequence 22
Step 1: (S)-Malate <=> Pyruvate + CO2. (S)-Malate + NADP+ <=> Pyruvate + CO2 + NADPH + H+ (R00216, EC 1.1.1.40). Catalysed by malate dehydrogenase (oxaloacetate-decarboxylating)(NADP+): RM11_0088, RM11_0511.
Step 2: Pyruvate <=> Phosphoenolpyruvate. ATP + Pyruvate + Orthophosphate <=> AMP + Phosphoenolpyruvate + Diphosphate (R00206, EC 2.7.9.1). Catalysed by pyruvate, orthophosphate dikinase: RM11_0361.

Reaction sequence 23 (genes listed for only part of it)
Step 1: CO2 + D-Ribulose 1,5-bisphosphate <=> 3-Phospho-D-glycerate. Reaction R00024. No gene is listed for this step.
Step 2: 3-Phospho-D-glycerate <=> 3-Phospho-D-glyceroyl phosphate. Reaction R01512 (RM11_1101), as in step 3 of reaction sequence 8.
Step 3: 3-Phospho-D-glyceroyl phosphate <=> D-Glyceraldehyde 3-phosphate. Reaction R01061 (RM11_1102), as in step 2 of reaction sequence 8.
Step 4: D-Glyceraldehyde 3-phosphate <=> Glycerone phosphate. Reaction R01015 (RM11_0468), as in step 1 of reaction sequence 8.
Step 5: D-Glyceraldehyde 3-phosphate + Glycerone phosphate <=> D-Fructose 1,6-bisphosphate. D-Fructose 1,6-bisphosphate <=> Glycerone phosphate + D-Glyceraldehyde 3-phosphate (R01068, EC 4.1.2.13). Catalysed by fructose-bisphosphate aldolase, class I: RM11_1100.
Step 6: D-Fructose 1,6-bisphosphate <=> D-Fructose 6-phosphate. D-Fructose 1,6-bisphosphate + H2O <=> D-Fructose 6-phosphate + Orthophosphate (R00762, EC 3.1.3.11). Catalysed by fructose-1,6-bisphosphatase II / sedoheptulose-1,7-bisphosphatase: RM11_0734.
Step 7: D-Fructose 6-phosphate + D-Glyceraldehyde 3-phosphate <=> D-Erythrose 4-phosphate + D-Xylulose 5-phosphate. Reaction R01067 (RM11_1103), as in step 1 of reaction sequence 13.
Step 8: D-Erythrose 4-phosphate + Glycerone phosphate <=> Sedoheptulose 1,7-bisphosphate. Sedoheptulose 1,7-bisphosphate <=> Glycerone phosphate + D-Erythrose 4-phosphate (R01829, EC 4.1.2.13). Catalysed by fructose-bisphosphate aldolase, class I: RM11_1100.
Step 9: From the product of step 7: D-Erythrose 4-phosphate + D-Fructose 6-phosphate <=> Sedoheptulose 7-phosphate + D-Glyceraldehyde 3-phosphate. Reaction R08575 (RM11_1130), as in step 2 of reaction sequence 13.
Step 10: From the product of step 8: Sedoheptulose 1,7-bisphosphate <=> Sedoheptulose 7-phosphate. Sedoheptulose 1,7-bisphosphate + H2O <=> Sedoheptulose 7-phosphate + Orthophosphate (R01845, EC 3.1.3.11, 3.1.3.37). Catalysed by fructose-1,6-bisphosphatase II / sedoheptulose-1,7-bisphosphatase: RM11_0734.
Step 11: Sedoheptulose 7-phosphate + D-Glyceraldehyde 3-phosphate <=> D-Ribose 5-phosphate + D-Xylulose 5-phosphate. Reaction R01641 (RM11_1103), as in step 3 of reaction sequence 13.
Step 12: D-Ribose 5-phosphate <=> D-Ribulose 5-phosphate. Reaction R01056 (RM11_0645), as in step 5 of reaction sequence 13.
Step 13: From the product of step 11: D-Xylulose 5-phosphate <=> D-Ribulose 5-phosphate. Reaction R01529 (RM11_0705), as in step 4 of reaction sequence 13.
Step 14: D-Ribulose 5-phosphate <=> D-Ribulose 1,5-bisphosphate. Reaction R01523. No gene is listed for this step.

Reaction sequence 24 (genes listed for only part of it)
Step 1: beta-D-Glucose 6-phosphate <=> D-Glucono-1,5-lactone 6-phosphate. beta-D-Glucose 6-phosphate + NADP+ <=> D-Glucono-1,5-lactone 6-phosphate + NADPH + H+ (R02736, EC 1.1.1.363, 1.1.1.49). Catalysed by glucose-6-phosphate 1-dehydrogenase: RM11_0272. Alternatively: beta-D-Glucose 6-phosphate + NAD+ <=> D-Glucono-1,5-lactone 6-phosphate + NADH + H+ (R10907, EC 1.1.1.363). Catalysed by glucose-6-phosphate 1-dehydrogenase: RM11_0272.
Step 2: D-Glucono-1,5-lactone 6-phosphate <=> 6-Phospho-D-gluconate. D-Glucono-1,5-lactone 6-phosphate + H2O <=> 6-Phospho-D-gluconate (R02035, EC 3.1.1.31). Catalysed by 6-phosphogluconolactonase: RM11_0273.
Step 3: 6-Phospho-D-gluconate <=> D-Ribulose 5-phosphate. Reaction R01528 or R10221. No gene is listed for this step.
Step 4: D-Ribulose 5-phosphate <=> D-Xylulose 5-phosphate. Reaction R01529 (RM11_0705), as in step 4 of reaction sequence 13.
Step 5: From the product of step 3: D-Ribulose 5-phosphate <=> D-Ribose 5-phosphate. Reaction R01056 (RM11_0645), as in step 5 of reaction sequence 13.
Step 6: D-Ribose 5-phosphate + D-Xylulose 5-phosphate <=> Sedoheptulose 7-phosphate + D-Glyceraldehyde 3-phosphate. Reaction R01641 (RM11_1103), as in step 3 of reaction sequence 13.
Step 7: Sedoheptulose 7-phosphate + D-Glyceraldehyde 3-phosphate <=> D-Erythrose 4-phosphate + D-Fructose 6-phosphate. Reaction R08575 (RM11_1130), as in step 2 of reaction sequence 13.
Step 8: D-Erythrose 4-phosphate + D-Xylulose 5-phosphate <=> D-Fructose 6-phosphate + D-Glyceraldehyde 3-phosphate. Reaction R01067 (RM11_1103), as in step 1 of reaction sequence 13.
Step 9: D-Fructose 6-phosphate <=> alpha-D-Glucose 6-phosphate. alpha-D-Glucose 6-phosphate <=> D-Fructose 6-phosphate (R13199, EC 5.3.1.9). Catalysed by glucose-6-phosphate isomerase: RM11_0124.
Step 10: alpha-D-Glucose 6-phosphate <=> beta-D-Glucose 6-phosphate (R02739, EC 5.3.1.9). Catalysed by glucose-6-phosphate isomerase: RM11_0124.

Reaction sequence 25 (genes listed for only part of it)
Step 1: UDP-N-acetyl-alpha-D-glucosamine <=> UDP-3-O-(3-hydroxytetradecanoyl)-N-acetylglucosamine. (3R)-3-Hydroxytetradecanoyl-[acyl-carrier protein] + UDP-N-acetyl-alpha-D-glucosamine <=> Acyl-carrier protein + UDP-3-O-(3-hydroxytetradecanoyl)-N-acetylglucosamine (R04567, EC 2.3.1.129). Catalysed by UDP-N-acetylglucosamine acyltransferase: RM11_0655.
Step 2: UDP-3-O-(3-hydroxytetradecanoyl)-N-acetylglucosamine <=> UDP-3-O-(3-hydroxytetradecanoyl)-D-glucosamine. UDP-3-O-(3-hydroxytetradecanoyl)-N-acetylglucosamine + H2O <=> UDP-3-O-(3-hydroxytetradecanoyl)-D-glucosamine + Acetate (R04587, EC 3.5.1.108). Catalysed by UDP-3-O-[3-hydroxymyristoyl] N-acetylglucosamine deacetylase: RM11_0834.
Step 3: UDP-3-O-(3-hydroxytetradecanoyl)-D-glucosamine <=> UDP-2,3-bis(3-hydroxytetradecanoyl)glucosamine. UDP-3-O-(3-hydroxytetradecanoyl)-D-glucosamine + (3R)-3-Hydroxytetradecanoyl-[acyl-carrier protein] <=> UDP-2,3-bis(3-hydroxytetradecanoyl)glucosamine + Acyl-carrier protein (R04550, EC 2.3.1.191). Catalysed by UDP-3-O-[3-hydroxymyristoyl] glucosamine N-acyltransferase: RM11_0657.
Step 4: UDP-2,3-bis(3-hydroxytetradecanoyl)glucosamine <=> Lipid X. UDP-2,3-bis(3-hydroxytetradecanoyl)glucosamine + H2O <=> UMP + Lipid X (R04549, EC 3.6.1.54). Catalysed by UDP-2,3-diacylglucosamine hydrolase: RM11_0654.
Step 5: UDP-2,3-bis(3-hydroxytetradecanoyl)glucosamine + Lipid X <=> Lipid A disaccharide. UDP-2,3-bis(3-hydroxytetradecanoyl)glucosamine + Lipid X <=> UDP + Lipid A disaccharide (R04606, EC 2.4.1.182). Catalysed by lipid-A-disaccharide synthase: RM11_0653.
Step 6: Lipid A disaccharide <=> 2,3,2'3'-Tetrakis(3-hydroxytetradecanoyl)-D-glucosaminyl-1,6-beta-D-glucosamine 1,4'-bisphosphate. ATP + Lipid A disaccharide <=> ADP + 2,3,2'3'-Tetrakis(3-hydroxytetradecanoyl)-D-glucosaminyl-1,6-beta-D-glucosamine 1,4'-bisphosphate (R04657, EC 2.7.1.130). Catalysed by tetraacyldisaccharide 4'-kinase: RM11_0243.
Step 7: 2,3,2'3'-Tetrakis(3-hydroxytetradecanoyl)-D-glucosaminyl-1,6-beta-D-glucosamine 1,4'-bisphosphate <=> 3-Deoxy-D-manno-octulosonyl-lipid IV(A). 2,3,2'3'-Tetrakis(3-hydroxytetradecanoyl)-D-glucosaminyl-1,6-beta-D-glucosamine 1,4'-bisphosphate + CMP-3-deoxy-D-manno-octulosonate <=> 3-Deoxy-D-manno-octulosonyl-lipid IV(A) + CMP (R04658, EC 2.4.99.12). Catalysed by 3-deoxy-D-manno-octulosonic-acid transferase: RM11_0242.
Step 8: 3-Deoxy-D-manno-octulosonyl-lipid IV(A) <=> KDO2-lipid IVA. 3-Deoxy-D-manno-octulosonyl-lipid IV(A) + CMP-3-deoxy-D-manno-octulosonate <=> KDO2-lipid IVA + CMP (R05074, EC 2.4.99.13). Catalysed by 3-deoxy-D-manno-octulosonic-acid transferase: RM11_0242.
Step 9: KDO2-lipid IVA <=> Lauroyl-KDO2-lipid IV(A). Dodecanoyl-[acyl-carrier protein] + KDO2-lipid IVA <=> Lauroyl-KDO2-lipid IV(A) + Acyl-carrier protein (R05146, EC 2.3.1.241). Catalysed by Kdo2-lipid IVA lauroyltransferase/acyltransferase: RM11_0506.
Step 10: Lauroyl-KDO2-lipid IV(A) <=> KDO2-lipid A. Reaction R05075. No gene is listed for this step.

Reaction sequence 26 (genes listed for only part of it)
Step 1: GTP <=> 2,5-Diamino-6-(5-phospho-D-ribosylamino)pyrimidin-4(3H)-one. GTP + 4 H2O <=> Formate + 2,5-Diamino-6-(5-phospho-D-ribosylamino)pyrimidin-4(3H)-one + 2 Orthophosphate (R00425, EC 3.5.4.25). Catalysed by 3,4-dihydroxy 2-butanone 4-phosphate synthase / GTP cyclohydrolase II: RM11_0338.
Step 2: 2,5-Diamino-6-(5-phospho-D-ribosylamino)pyrimidin-4(3H)-one <=> 5-Amino-6-(5'-phosphoribosylamino)uracil. 2,5-Diamino-6-(5-phospho-D-ribosylamino)pyrimidin-4(3H)-one + H2O <=> 5-Amino-6-(5'-phosphoribosylamino)uracil + Ammonia (R03459, EC 3.5.4.26). Catalysed by diaminohydroxyphosphoribosylaminopyrimidine deaminase / 5-amino-6-(5-phosphoribosylamino)uracil reductase: RM11_0520.
Step 3: 5-Amino-6-(5'-phosphoribosylamino)uracil <=> 5-Amino-6-(5'-phospho-D-ribitylamino)uracil. 5-Amino-6-(5'-phospho-D-ribitylamino)uracil + NADP+ <=> 5-Amino-6-(5'-phosphoribosylamino)uracil + NADPH + H+ (R03458, EC 1.1.1.193). Catalysed by diaminohydroxyphosphoribosylaminopyrimidine deaminase / 5-amino-6-(5-phosphoribosylamino)uracil reductase: RM11_0520.
Step 4: 5-Amino-6-(5'-phospho-D-ribitylamino)uracil <=> 5-Amino-6-(1-D-ribitylamino)uracil. Reaction R07280. No gene is listed for this step.
Step 5: New starting compound: D-Ribulose 5-phosphate <=> L-3,4-Dihydroxybutan-2-one 4-phosphate. D-Ribulose 5-phosphate <=> L-3,4-Dihydroxybutan-2-one 4-phosphate + Formate (R07281, EC 4.1.99.12). Catalysed by 3,4-dihydroxy 2-butanone 4-phosphate synthase / GTP cyclohydrolase II: RM11_0338.
Step 6: 5-Amino-6-(1-D-ribitylamino)uracil + L-3,4-Dihydroxybutan-2-one 4-phosphate <=> 6,7-Dimethyl-8-(D-ribityl)lumazine. 5-Amino-6-(1-D-ribitylamino)uracil + L-3,4-Dihydroxybutan-2-one 4-phosphate <=> 6,7-Dimethyl-8-(D-ribityl)lumazine + 2 H2O + Orthophosphate (R04457, EC 2.5.1.78). Catalysed by 6,7-dimethyl-8-ribityllumazine synthase: RM11_0522.
Step 7: 6,7-Dimethyl-8-(D-ribityl)lumazine <=> Riboflavin. 2 6,7-Dimethyl-8-(D-ribityl)lumazine <=> Riboflavin + 5-Amino-6-(1-D-ribitylamino)uracil (R00066, EC 2.5.1.9). Catalysed by riboflavin synthase: RM11_0521.
Step 8: Riboflavin <=> FMN. ATP + Riboflavin <=> ADP + FMN (R00549, EC 2.7.1.26). Catalysed by riboflavin kinase / FMN adenylyltransferase: RM11_0971.
Step 9: FMN <=> FAD. ATP + FMN <=> Diphosphate + FAD (R00161, EC 2.7.7.2). Catalysed by riboflavin kinase / FMN adenylyltransferase: RM11_0971.

Reaction sequence 27 (genes listed for only part of it)
Step 1: Malonyl-[acyl-carrier protein] <=> Malonyl-[acp] methyl ester. Reaction R09543. No gene is listed for this step.
Step 2: Malonyl-[acp] methyl ester <=> 3-Ketoglutaryl-[acp] methyl ester. Malonyl-[acp] methyl ester + Malonyl-[acyl-carrier protein] <=> 3-Ketoglutaryl-[acp] methyl ester + CO2 + Acyl-carrier protein (R10115, EC 2.3.1.179, 2.3.1.41). Catalysed by 3-oxoacyl-[acyl-carrier-protein] synthase I: RM11_0114; 3-oxoacyl-[acyl-carrier-protein] synthase II: RM11_0439, RM11_0508, RM11_0509.
Step 3: 3-Ketoglutaryl-[acp] methyl ester <=> 3-Hydroxyglutaryl-[acp] methyl ester. 3-Ketoglutaryl-[acp] methyl ester + NADPH + H+ <=> 3-Hydroxyglutaryl-[acp] methyl ester + NADP+ (R10116, EC 1.1.1.100). Catalysed by 3-oxoacyl-[acyl-carrier protein] reductase: RM11_0437.
Step 4: 3-Hydroxyglutaryl-[acp] methyl ester <=> Enoylglutaryl-[acp] methyl ester. 3-Hydroxyglutaryl-[acp] methyl ester <=> Enoylglutaryl-[acp] methyl ester + H2O (R10117, EC 4.2.1.59). Catalysed by 3-hydroxyacyl-[acyl-carrier-protein] dehydratase: RM11_0656.
Step 5: Enoylglutaryl-[acp] methyl ester <=> Glutaryl-[acp] methyl ester. Enoylglutaryl-[acp] methyl ester + NADPH + H+ <=> Glutaryl-[acp] methyl ester + NADP+ (R10118, EC 1.3.1.10). Catalysed by enoyl-[acyl-carrier protein] reductase I: RM11_0113, RM11_0336.
Step 6: Glutaryl-[acp] methyl ester <=> 3-Ketopimeloyl-[acp] methyl ester. Glutaryl-[acp] methyl ester + Malonyl-[acyl-carrier protein] <=> 3-Ketopimeloyl-[acp] methyl ester + CO2 + Acyl-carrier protein (R10119, EC 2.3.1.179, 2.3.1.41). Catalysed by 3-oxoacyl-[acyl-carrier-protein] synthase I: RM11_0114; 3-oxoacyl-[acyl-carrier-protein] synthase II: RM11_0439, RM11_0508, RM11_0509.
Step 7: 3-Ketopimeloyl-[acp] methyl ester <=> 3-Hydroxypimeloyl-[acp] methyl ester. 3-Ketopimeloyl-[acp] methyl ester + NADPH + H+ <=> 3-Hydroxypimeloyl-[acp] methyl ester + NADP+ (R10120, EC 1.1.1.100). Catalysed by 3-oxoacyl-[acyl-carrier protein] reductase: RM11_0437.
Step 8: 3-Hydroxypimeloyl-[acp] methyl ester <=> Enoylpimeloyl-[acp] methyl ester. 3-Hydroxypimeloyl-[acp] methyl ester <=> Enoylpimeloyl-[acp] methyl ester + H2O (R10121, EC 4.2.1.59). Catalysed by 3-hydroxyacyl-[acyl-carrier-protein] dehydratase: RM11_0656.
Step 9: Enoylpimeloyl-[acp] methyl ester <=> Pimeloyl-[acyl-carrier protein] methyl ester. Enoylpimeloyl-[acp] methyl ester + NADPH + H+ <=> Pimeloyl-[acyl-carrier protein] methyl ester + NADP+ (R10122, EC 1.3.1.10). Catalysed by enoyl-[acyl-carrier protein] reductase I: RM11_0113, RM11_0336.
Step 10: Pimeloyl-[acyl-carrier protein] methyl ester <=> Pimeloyl-[acyl-carrier protein]. Reaction R09725. No gene is listed for this step.

Reaction sequence 28 (genes listed for only part of it)
Step 1: Pyruvate <=> (S)-2-Acetolactate. Reaction R00226. No gene is listed for this step.
Step 2: (S)-2-Acetolactate <=> 3-Hydroxy-3-methyl-2-oxobutanoic acid (R05071, EC 1.1.1.86). Catalysed by ketol-acid reductoisomerase: RM11_0813.
Step 3: 3-Hydroxy-3-methyl-2-oxobutanoic acid => (R)-2,3-Dihydroxy-3-methylbutanoate. (R)-2,3-Dihydroxy-3-methylbutanoate + NADP+ <=> 3-Hydroxy-3-methyl-2-oxobutanoic acid + NADPH + H+ (R04440, EC 1.1.1.86). Catalysed by ketol-acid reductoisomerase: RM11_0813.
Alternative to steps 2-3: (S)-2-Acetolactate => (R)-2,3-Dihydroxy-3-methylbutanoate. (R)-2,3-Dihydroxy-3-methylbutanoate + NADP+ <=> (S)-2-Acetolactate + NADPH + H+ (R04439, EC 1.1.1.86). Catalysed by ketol-acid reductoisomerase: RM11_0813.
Step 4: (R)-2,3-Dihydroxy-3-methylbutanoate <=> 3-Methyl-2-oxobutanoic acid. Reaction R04441. No gene is listed for this step.
Step 5: 3-Methyl-2-oxobutanoic acid <=> L-Valine. L-Valine + 2-Oxoglutarate <=> 3-Methyl-2-oxobutanoic acid + L-Glutamate (R01214, EC 2.6.1.42). Catalysed by branched-chain amino acid aminotransferase: RM11_0733.
Step 6: New starting compound: 2-Oxobutanoate <=> (S)-2-Aceto-2-hydroxybutanoate. Reaction R08648. No gene is listed for this step.
Step 7: (S)-2-Aceto-2-hydroxybutanoate <=> (R)-3-Hydroxy-3-methyl-2-oxopentanoate (R05069, EC 1.1.1.86). Catalysed by ketol-acid reductoisomerase: RM11_0813.
Step 8: (R)-3-Hydroxy-3-methyl-2-oxopentanoate => (R)-2,3-Dihydroxy-3-methylpentanoate. (R)-2,3-Dihydroxy-3-methylpentanoate + NADP+ <=> (R)-3-Hydroxy-3-methyl-2-oxopentanoate + NADPH + H+ (R05068, EC 1.1.1.86). Catalysed by ketol-acid reductoisomerase: RM11_0813.
Step 9: (R)-2,3-Dihydroxy-3-methylpentanoate <=> (S)-3-Methyl-2-oxopentanoic acid. Reaction R05070. No gene is listed for this step.
Step 10: (S)-3-Methyl-2-oxopentanoic acid <=> L-Isoleucine. L-Isoleucine + 2-Oxoglutarate <=> (S)-3-Methyl-2-oxopentanoic acid + L-Glutamate (R02199, EC 2.6.1.42). Catalysed by branched-chain amino acid aminotransferase: RM11_0733.

Reaction sequence 29 (genes listed for only part of it)
Step 1: GTP <=> Formamidopyrimidine nucleoside triphosphate. GTP + H2O <=> Formamidopyrimidine nucleoside triphosphate (R00428, EC 3.5.4.16). Catalysed by GTP cyclohydrolase IA: RM11_0533.
Step 2: Formamidopyrimidine nucleoside triphosphate <=> 2,5-Diaminopyrimidine nucleoside triphosphate. Formamidopyrimidine nucleoside triphosphate + H2O <=> 2,5-Diaminopyrimidine nucleoside triphosphate + Formate (R05046, EC 3.5.4.16). Catalysed by GTP cyclohydrolase IA: RM11_0533.
Step 3: 2,5-Diaminopyrimidine nucleoside triphosphate <=> 2,5-Diamino-6-(5'-triphosphoryl-3',4'-trihydroxy-2'-oxopentyl)-amino-4-oxopyrimidine (R05048, EC 3.5.4.16). Catalysed by GTP cyclohydrolase IA: RM11_0533.
Step 4: 2,5-Diamino-6-(5'-triphosphoryl-3',4'-trihydroxy-2'-oxopentyl)-amino-4-oxopyrimidine <=> 7,8-Dihydroneopterin 3'-triphosphate. 7,8-Dihydroneopterin 3'-triphosphate + H2O <=> 2,5-Diamino-6-(5'-triphosphoryl-3',4'-trihydroxy-2'-oxopentyl)-amino-4-oxopyrimidine (R04639, EC 3.5.4.16). Catalysed by GTP cyclohydrolase IA: RM11_0533.
Step 5: 7,8-Dihydroneopterin 3'-triphosphate <=> Dihydroneopterin phosphate. Reaction R04638. No gene is listed for this step.
Step 6: Dihydroneopterin phosphate <=> 7,8-Dihydroneopterin. Reaction R04621. No gene is listed for this step.
Step 7: 7,8-Dihydroneopterin <=> 6-(Hydroxymethyl)-7,8-dihydropterin. Reaction R03504. No gene is listed for this step.
Step 8: 6-(Hydroxymethyl)-7,8-dihydropterin <=> 6-Hydroxymethyl-7,8-dihydropterin diphosphate. Reaction R03503. No gene is listed for this step.
Step 9: From the product of step 7: 6-(Hydroxymethyl)-7,8-dihydropterin <=> Dihydropteroate. Reaction R03066. No gene is listed for this step.
Step 10: From the product of step 8: 6-Hydroxymethyl-7,8-dihydropterin diphosphate <=> Dihydropteroate. Reaction R03067. No gene is listed for this step.
Step 11: Dihydropteroate <=> Dihydrofolate. ATP + Dihydropteroate + L-Glutamate <=> ADP + Orthophosphate + Dihydrofolate (R02237, EC 6.3.2.12, 6.3.2.17). Catalysed by dihydrofolate synthase / folylpolyglutamate synthase: RM11_0030.
Step 12: Dihydrofolate <=> Tetrahydrofolate. Tetrahydrofolate + NAD+ <=> Dihydrofolate + NADH + H+ (R00936, EC 1.5.1.3). Catalysed by dihydrofolate reductase: RM11_0821. Alternatively: Tetrahydrofolate + NADP+ <=> Dihydrofolate + NADPH + H+ (R00939, EC 1.5.1.3). Catalysed by dihydrofolate reductase: RM11_0821.

Reaction sequence 30 (genes listed for only part of it)
Step 1: D-Glyceraldehyde 3-phosphate + Pyruvate <=> 1-Deoxy-D-xylulose 5-phosphate. Pyruvate + D-Glyceraldehyde 3-phosphate <=> 1-Deoxy-D-xylulose 5-phosphate + CO2 (R05636, EC 2.2.1.7). Catalysed by 1-deoxy-D-xylulose-5-phosphate synthase: RM11_0340.
Step 2: 1-Deoxy-D-xylulose 5-phosphate <=> 2-C-Methyl-D-erythritol 4-phosphate. Reaction R05688. No gene is listed for this step.
Step 3: 2-C-Methyl-D-erythritol 4-phosphate <=> 4-(Cytidine 5'-diphospho)-2-C-methyl-D-erythritol. 2-C-Methyl-D-erythritol 4-phosphate + CTP <=> 4-(Cytidine 5'-diphospho)-2-C-methyl-D-erythritol + Diphosphate (R05633, EC 2.7.7.60). Catalysed by 2-C-methyl-D-erythritol 4-phosphate cytidylyltransferase / 2-C-methyl-D-erythritol 2,4-cyclodiphosphate synthase: RM11_0482.
Step 4: 4-(Cytidine 5'-diphospho)-2-C-methyl-D-erythritol <=> 2-Phospho-4-(cytidine 5'-diphospho)-2-C-methyl-D-erythritol. 4-(Cytidine 5'-diphospho)-2-C-methyl-D-erythritol + ATP <=> 2-Phospho-4-(cytidine 5'-diphospho)-2-C-methyl-D-erythritol + ADP (R05634, EC 2.7.1.148). Catalysed by 4-diphosphocytidyl-2-C-methyl-D-erythritol kinase: RM11_0303.
Step 5: 2-Phospho-4-(cytidine 5'-diphospho)-2-C-methyl-D-erythritol <=> 2-C-Methyl-D-erythritol 2,4-cyclodiphosphate. 2-Phospho-4-(cytidine 5'-diphospho)-2-C-methyl-D-erythritol <=> 2-C-Methyl-D-erythritol 2,4-cyclodiphosphate + CMP (R05637, EC 4.6.1.12). Catalysed by 2-C-methyl-D-erythritol 4-phosphate cytidylyltransferase / 2-C-methyl-D-erythritol 2,4-cyclodiphosphate synthase: RM11_0482.
Step 6: 2-C-Methyl-D-erythritol 2,4-cyclodiphosphate <=> 1-Hydroxy-2-methyl-2-butenyl 4-diphosphate. 2-C-Methyl-D-erythritol 2,4-cyclodiphosphate + 2 Reduced ferredoxin <=> 1-Hydroxy-2-methyl-2-butenyl 4-diphosphate + H2O + 2 Oxidized ferredoxin (R08689, EC 1.17.7.1). Catalysed by (E)-4-hydroxy-3-methylbut-2-enyl-diphosphate synthase: RM11_1120. Alternatively: 1-Hydroxy-2-methyl-2-butenyl 4-diphosphate + H2O + Oxidized flavodoxin <=> 2-C-Methyl-D-erythritol 2,4-cyclodiphosphate + Reduced flavodoxin (R10859, EC 1.17.7.3). Catalysed by (E)-4-hydroxy-3-methylbut-2-enyl-diphosphate synthase: RM11_1120.

Name of this pathway: Metabolic pathways - Bartonella quintana RM-11
KEGG pathway bqr01100
